One subsystem of 119602.564 (emmamglass/PATHGENN), a genome-scale metabolic model of Streptococcus dysgalactiae subsp. equisimilis: 11 reactions and 14 genes.
The model file names no subsystems; reactions are grouped by the subsystem or pathway that their identifiers have in BiGG, VMH, KEGG or MetaCyc, so a group may be only a fragment of its pathway.
Identifiers like sdg:SDE12394_07290 are KEGG genes, often of other species, which seem to stand in for this genome's matching genes.

- Chitobiose + H2O <=> 2 N-Acetyl-beta-D-glucosamine in the cytosol. chitobiose N-acetylglucosaminohydrolase (EC 3.2.1.52), encoded by sdg:SDE12394_07290 or fbe:FF125_09250 or cprv:CYPRO_2013 or stv:V470_10735 or vig:BKP57_05100.
- UDP-MurNAc + NADP <=> UDP-N-acetylglucosamine enolpyruvate + NADPH + H+ in the cytosol. UDP-N-acetylmuramate:NADP+ oxidoreductase (EC 1.1.1.158, 1.3.1.98), encoded by sds:SDEG_0865.
- UDP-MurNAc + NAD <=> NADH + H+ + UDP-N-acetylglucosamine enolpyruvate in the cytosol. UDP-N-acetylmuramate:NADP+ oxidoreductase (EC 1.1.1.158, 1.3.1.98), encoded by sds:SDEG_0865.
- N-Acetyl-D-glucosamine 6-phosphate + H2O <=> Acetate + D-Glucosamine phosphate in the cytosol. N-Acetyl-D-glucosamine-6-phosphate amidohydrolase (EC 3.5.1.25), encoded by sdg:SDE12394_08740.
- D-Glucosamine phosphate + H2O <=> NH3 + 6-O-phosphonato-beta-D-fructofuranose in the cytosol. D-Glucosamine-6-Phosphate Aminohydrolase (Ketol Isomerizing) (EC 3.5.99.6), encoded by sdg:SDE12394_07515.
- D-Glucosamine phosphate <=> D-Glucosamine1-phosphate in the cytosol. Phosphoglucosamine Mutase (EC 5.4.2.10), encoded by sds:SDEG_1238.
- D-Glucosamine1-phosphate + Acetyl-CoA => CoA + H+ + N-Acetyl-D-glucosamine1-phosphate in the cytosol. Glucosamine-1-Phosphate N-Acetyltransferase (EC 2.3.1.157), encoded by sds:SDEG_0484.
- N-Acetyl-D-glucosamine1-phosphate + UTP <=> PPi + UDP-N-acetylglucosamine in the cytosol. Udp-N-Acetylglucosamine Diphosphorylase (EC 2.7.7.23), encoded by sds:SDEG_0484.
- UDP-N-acetylglucosamine + Phosphoenolpyruvate => UDP-N-acetylglucosamine enolpyruvate + Phosphate in the cytosol. Phosphoenolpyruvate:Udp-N-Acetyl-D-Glucosamine 1-Carboxyvinyl-Transferase (EC 2.5.1.7), encoded by sda:GGS_0705 or sdc:SDSE_1450.
- N-Acetyl-D-glucosamine 6-phosphate <=> N-Acetylmannosamine 6-phosphate in the cytosol. N-Acetyl-D-glucosamine 6-phosphate 2-epimerase (EC 5.1.3.9), encoded by sds:SDEG_1959.
- 5-acetamido-3,5-dideoxy-D-glycero-beta-D-galacto-non-2-ulopyranosonate <=> N-Acetyl-D-mannosamine + Pyruvate in the cytosol. N-Acetylneuraminate pyruvate-lyase (N-acetyl-D-mannosamine-forming) (EC 4.1.3.3), encoded by sds:SDEG_1953.

Genes: sdg:SDE12394_07290, fbe:FF125_09250, cprv:CYPRO_2013, stv:V470_10735, vig:BKP57_05100, sdg:SDE12394_07515, sds:SDEG_0484, sds:SDEG_0865, sdg:SDE12394_08740, sds:SDEG_1959, sds:SDEG_1238, sda:GGS_0705, sdc:SDSE_1450, sds:SDEG_1953

Subsystem: Amino sugar and nucleotide sugar metabolism